Anthocyanin biosynthesis in an organism or community that the file does not name
Subsystem of BF_SR (itsamit/BovineGut), a genome-scale metabolic model of an organism or community that the file does not name. It holds 12 reactions and 2 genes.
The model file names no subsystems; reactions are grouped by the subsystem or pathway that their identifiers have in BiGG, VMH, KEGG or MetaCyc, so a group may be only a fragment of its pathway.

1. hydroxycinnamoyl CoA anthocyanidin 3 5 diglucoside 5 O glucoside 6 O hydroxycinnamoyltransferase, EC 2.3.1.153
   4-Coumaroyl-CoA + Pelargonin <=> Pelargonidin 3-O-beta-D-glucoside 5-O-(6-coumaroyl-beta-D-glucoside) + CoA  (c0sr)
   Genes: fig|6666666.1104745.peg.893

2. hydroxycinnamoyl CoA anthocyanidin 3 5 diglucoside 5 O glucoside 6 O hydroxycinnamoyltransferase, EC 2.3.1.153
   Caffeoyl-CoA + Cyanin <=> Cyanidin 3-glucoside 5-caffeoylglucoside + CoA  (c0sr)
   Genes: fig|6666666.1104745.peg.893

3. hydroxycinnamoyl CoA anthocyanidin 3 5 diglucoside 5 O glucoside 6 O hydroxycinnamoyltransferase, EC 2.3.1.153
   Delphin + Caffeoyl-CoA <=> Delphinidin 3-glucoside 5-caffoyl-glucoside + CoA  (c0sr)
   Genes: fig|6666666.1104745.peg.893

4. hydroxycinnamoyl CoA anthocyanidin 3 5 diglucoside 5 O glucoside 6 O hydroxycinnamoyltransferase, EC 2.3.1.153
   4-Coumaroyl-CoA + Delphin <=> Delphinidin 3-O-beta-D-glucoside 5-O-(6-coumaroyl-beta-D-glucoside) + CoA  (c0sr)
   Genes: fig|6666666.1104745.peg.893

5. hydroxycinnamoyl CoA anthocyanidin 3 5 diglucoside 5 O glucoside 6 O hydroxycinnamoyltransferase, EC 2.3.1.153
   Caffeoyl-CoA + Pelargonin <=> Pelargonidin 3-glucoside 5-caffeoylglucoside + CoA  (c0sr)
   Genes: fig|6666666.1104745.peg.893

6. hydroxycinnamoyl CoA anthocyanidin 3 5 diglucoside 5 O glucoside 6 O hydroxycinnamoyltransferase, EC 2.3.1.153
   4-Coumaroyl-CoA + Cyanin <=> Cyanidin 3-O-beta-D-glucoside 5-O-(6-coumaroyl-beta-D-glucoside) + CoA  (c0sr)
   Genes: fig|6666666.1104745.peg.893

7. hydroxycinnamoyl CoA anthocyanidin 3 5 diglucoside 5 O glucoside 6 O hydroxycinnamoyltransferase, EC 2.3.1.153
   4-Coumaroyl-CoA + Pelargonin <=> Pelargonidin 3-O-beta-D-glucoside 5-O-(6-coumaroyl-beta-D-glucoside) + CoA  (c0bf)
   Genes: fig|6666666.1032887.peg.15

8. hydroxycinnamoyl CoA anthocyanidin 3 5 diglucoside 5 O glucoside 6 O hydroxycinnamoyltransferase, EC 2.3.1.153
   Caffeoyl-CoA + Cyanin <=> Cyanidin 3-glucoside 5-caffeoylglucoside + CoA  (c0bf)
   Genes: fig|6666666.1032887.peg.15

9. hydroxycinnamoyl CoA anthocyanidin 3 5 diglucoside 5 O glucoside 6 O hydroxycinnamoyltransferase, EC 2.3.1.153
   Delphin + Caffeoyl-CoA <=> Delphinidin 3-glucoside 5-caffoyl-glucoside + CoA  (c0bf)
   Genes: fig|6666666.1032887.peg.15

10. hydroxycinnamoyl CoA anthocyanidin 3 5 diglucoside 5 O glucoside 6 O hydroxycinnamoyltransferase, EC 2.3.1.153
   4-Coumaroyl-CoA + Delphin <=> Delphinidin 3-O-beta-D-glucoside 5-O-(6-coumaroyl-beta-D-glucoside) + CoA  (c0bf)
   Genes: fig|6666666.1032887.peg.15

11. hydroxycinnamoyl CoA anthocyanidin 3 5 diglucoside 5 O glucoside 6 O hydroxycinnamoyltransferase, EC 2.3.1.153
   Caffeoyl-CoA + Pelargonin <=> Pelargonidin 3-glucoside 5-caffeoylglucoside + CoA  (c0bf)
   Genes: fig|6666666.1032887.peg.15

12. hydroxycinnamoyl CoA anthocyanidin 3 5 diglucoside 5 O glucoside 6 O hydroxycinnamoyltransferase, EC 2.3.1.153
   4-Coumaroyl-CoA + Cyanin <=> Cyanidin 3-O-beta-D-glucoside 5-O-(6-coumaroyl-beta-D-glucoside) + CoA  (c0bf)
   Genes: fig|6666666.1032887.peg.15

Genes: fig|6666666.1104745.peg.893, fig|6666666.1032887.peg.15